Glycolysis / Gluconeogenesis in Bifidobacteriaceae bacterium NR002
Subsystem of 2676754.3 (emmamglass/bacterialvaginosis_interactions), a genome-scale metabolic model of Bifidobacteriaceae bacterium NR002. It holds 17 reactions and 22 genes.
The model file names no subsystems; reactions are grouped by the subsystem or pathway that their identifiers have in BiGG, VMH, KEGG or MetaCyc, so a group may be only a fragment of its pathway.
Identifiers like gva:HMPREF0424_0663 are KEGG genes, often of other species, which seem to stand in for this genome's matching genes.

reaction | equation | compartment | EC | gene rule | PMID
rxn34240_c: (S)-Lactate:NAD+ oxidoreductase | L-Lactate + NAD <-> Pyruvate + NADH + H+ | cytosol | 1.1.1.27 | gva:HMPREF0424_0663 | -
rxn31361_c: pyruvate dehydrogenase E1 component alpha subunit | Pyruvate + TPP + H+ -> CO2 + 2-Hydroxyethyl-ThPP | cytosol | 1.2.4.1, 2.2.1.6, 4.1.1.1 | gva:HMPREF0424_1043 | -
rxn35242_c: ATP:pyruvate 2-O-phosphotransferase | ADP + Phosphoenolpyruvate + H+ <-> ATP + Pyruvate | cytosol | 2.7.1.40 | gva:HMPREF0424_0607 | -
rxn35234_c: 2-Phospho-D-glycerate 2,3-phosphomutase | 3-Phosphoglycerate <-> 2-Phospho-D-glycerate | cytosol | 5.4.2.1, 5.4.2.11, 5.4.2.12 | mib:UY43_C0001G0586 or dei:C4375_07845 or bcho:BcFMB_06125 or gvg:HMPREF0421_20538 or bni:BANAN_02325 | -
rxn37953_c: 14-3-2-protein | 2-Phospho-D-glycerate <-> H2O + Phosphoenolpyruvate | cytosol | 4.2.1.11 | gvg:HMPREF0421_20718 | -
rxn38034_c: ALCOHOL-DEHYDROG-RXN | Ethanol + NAD <-> Acetaldehyde + NADH + H+ | cytosol | 1.1.1.1, 1.1.1.71 | gvg:HMPREF0421_20841 or gva:HMPREF0424_0254 | -
rxn38257_c: 3-PGK | ATP + 3-Phosphoglycerate <-> 1,3-Bisphospho-D-glycerate + ADP | cytosol | 2.7.2.3 | gvg:HMPREF0421_20767 or dsd:GD606_04755 | -
rxn38113_c: 3-phosphoglyceraldehyde dehydrogenase | NAD + Phosphate + Glyceraldehyde3-phosphate <-> NADH + H+ + 1,3-Bisphospho-D-glycerate | cytosol | 1.2.1.12, 1.2.1.59 | gvg:HMPREF0421_21168 | -
rxn15095_c: Alpha-D-Glucose-1-Phosphate Phosphohydrolase | H2O + Glucose-1-phosphate -> ALPHA-D-GLUCOSE + Phosphate | cytosol | 3.1.3.10 | gvh:HMPREF9231_1023 | -
rxn38359_c: ATP:alpha-D-glucose 6-phosphotransferase | ATP + ALPHA-D-GLUCOSE <-> ADP + H+ + 6-O-phosphonato-alpha-D-glucopyranose | cytosol | 2.7.1.1, 2.7.1.2 | gvh:HMPREF9231_0053 | -
rxn38399_c: RXN-6182 | 6-O-phosphonato-alpha-D-glucopyranose <-> 6-O-phosphonato-beta-D-fructofuranose | cytosol | 5.3.1.9 | gva:HMPREF0424_0343 | -
rxn33867_c: Phosphoglucomutase | Glucose-1-phosphate <-> D-glucose-6-phosphate | cytosol | 5.4.2.2, 5.4.2.5 | gvg:HMPREF0421_20388 or salx:SALLE_v1c03860 | -
rxn34220_c: Glucose-6-Phosphate Isomerase | D-glucose-6-phosphate <-> beta-D-Glucose 6-phosphate | cytosol | 5.1.3.15, 5.3.1.9 | gva:HMPREF0424_0343 | -
rxn33486_c: Glucose-6-Phosphate Isomerase | beta-D-Glucose 6-phosphate <-> D-fructose-6-phosphate | cytosol | 5.3.1.9 | gva:HMPREF0424_0343 | -
rxn33404_c: Glucokinase | ATP + beta-D-Glucose <-> ADP + H+ + beta-D-Glucose 6-phosphate | cytosol | 2.7.1.1, 2.7.1.2 | gvh:HMPREF9231_0053 | -
rxn38097_c: 1,6-Diphosphofructose aldolase | 1,6-di-O-phosphonato-beta-D-fructofuranose <-> Glycerone-phosphate + Glyceraldehyde3-phosphate | cytosol | 4.1.2.13 | gva:HMPREF0424_0114 | -
rxn33035_c: Triosephosphate Isomerase | Glyceraldehyde3-phosphate <-> Glycerone-phosphate | cytosol | 5.3.1.1 | gva:HMPREF0424_0907 or tgy:X802_05030 | -

Genes: gva:HMPREF0424_0663, mib:UY43_C0001G0586, dei:C4375_07845, bcho:BcFMB_06125, gvg:HMPREF0421_20538, bni:BANAN_02325, gvg:HMPREF0421_20841, gva:HMPREF0424_0254, gva:HMPREF0424_0343, gva:HMPREF0424_0907, tgy:X802_05030, gva:HMPREF0424_1043, gva:HMPREF0424_0607, gvg:HMPREF0421_20767, dsd:GD606_04755, gvh:HMPREF9231_1023, gvg:HMPREF0421_20388, salx:SALLE_v1c03860, gvg:HMPREF0421_21168, gvg:HMPREF0421_20718, gvh:HMPREF9231_0053, gva:HMPREF0424_0114